2-Oxocarboxylic acid metabolism - Vibrio cholerae O1 El Tor MS6
KEGG pathway vcs01210
Organism: Vibrio cholerae O1 El Tor MS6 (Prokaryotes > Bacteria > other Gammaproteobacteria > Vibrio)
Projected from a reference pathway through KEGG orthologs, so not all of it need apply to this organism.
Class: Pathway map

Valine/isoleucine biosynthesis, pyruvate => valine / 2-oxobutanoate => isoleucine (module M00019, complete in this genome)
1. Pyruvate => (S)-2-Acetolactate. (S)-2-Acetolactate + CO2 <=> 2 Pyruvate (R00226, EC 2.2.1.6). Catalysed by acetolactate synthase I/II/III large subunit: MS6_1372, MS6_2213, MS6_2585; acetolactate synthase I/III small subunit: MS6_2212; acetolactate synthase II small subunit: MS6_2586.
2. (S)-2-Acetolactate <=> 3-Hydroxy-3-methyl-2-oxobutanoic acid (R05071, EC 1.1.1.86). Catalysed by ketol-acid reductoisomerase: MS6_0033.
3. 3-Hydroxy-3-methyl-2-oxobutanoic acid => (R)-2,3-Dihydroxy-3-methylbutanoate. (R)-2,3-Dihydroxy-3-methylbutanoate + NADP+ <=> 3-Hydroxy-3-methyl-2-oxobutanoic acid + NADPH + H+ (R04440, EC 1.1.1.86). Catalysed by ketol-acid reductoisomerase: MS6_0033.
* Alternative to steps 2-3: (S)-2-Acetolactate => (R)-2,3-Dihydroxy-3-methylbutanoate. (R)-2,3-Dihydroxy-3-methylbutanoate + NADP+ <=> (S)-2-Acetolactate + NADPH + H+ (R04439, EC 1.1.1.86). Catalysed by ketol-acid reductoisomerase: MS6_0033.
4. (R)-2,3-Dihydroxy-3-methylbutanoate => 3-Methyl-2-oxobutanoic acid. (R)-2,3-Dihydroxy-3-methylbutanoate <=> 3-Methyl-2-oxobutanoic acid + H2O (R04441, EC 4.2.1.9). Catalysed by dihydroxy-acid dehydratase: MS6_2588.
5. 3-Methyl-2-oxobutanoic acid <=> L-Valine. L-Valine + 2-Oxoglutarate <=> 3-Methyl-2-oxobutanoic acid + L-Glutamate (R01214, EC 2.6.1.42). Catalysed by branched-chain amino acid aminotransferase: MS6_2587.
6. New starting compound: 2-Oxobutanoate => (S)-2-Aceto-2-hydroxybutanoate. Pyruvate + 2-Oxobutanoate <=> (S)-2-Aceto-2-hydroxybutanoate + CO2 (R08648, EC 2.2.1.6). Catalysed by acetolactate synthase I/II/III large subunit: MS6_1372, MS6_2213, MS6_2585; acetolactate synthase I/III small subunit: MS6_2212; acetolactate synthase II small subunit: MS6_2586.
7. (S)-2-Aceto-2-hydroxybutanoate <=> (R)-3-Hydroxy-3-methyl-2-oxopentanoate (R05069, EC 1.1.1.86). Catalysed by ketol-acid reductoisomerase: MS6_0033.
8. (R)-3-Hydroxy-3-methyl-2-oxopentanoate => (R)-2,3-Dihydroxy-3-methylpentanoate. (R)-2,3-Dihydroxy-3-methylpentanoate + NADP+ <=> (R)-3-Hydroxy-3-methyl-2-oxopentanoate + NADPH + H+ (R05068, EC 1.1.1.86). Catalysed by ketol-acid reductoisomerase: MS6_0033.
9. (R)-2,3-Dihydroxy-3-methylpentanoate => (S)-3-Methyl-2-oxopentanoic acid. (R)-2,3-Dihydroxy-3-methylpentanoate <=> (S)-3-Methyl-2-oxopentanoic acid + H2O (R05070, EC 4.2.1.9). Catalysed by dihydroxy-acid dehydratase: MS6_2588.
10. (S)-3-Methyl-2-oxopentanoic acid <=> L-Isoleucine. L-Isoleucine + 2-Oxoglutarate <=> (S)-3-Methyl-2-oxopentanoic acid + L-Glutamate (R02199, EC 2.6.1.42). Catalysed by branched-chain amino acid aminotransferase: MS6_2587.

Citrate cycle, first carbon oxidation, oxaloacetate => 2-oxoglutarate (module M00010, complete in this genome)
1. Oxaloacetate + Acetyl-CoA => Citrate. Citrate + CoA <=> Acetyl-CoA + H2O + Oxaloacetate (R00351, EC 2.3.3.1, 2.3.3.5). Catalysed by citrate synthase: MS6_1852; 2-methylcitrate synthase: MS6_1115.
2. Citrate => Isocitrate. Citrate <=> cis-Aconitate + H2O (R01325, EC 4.2.1.3). Catalysed by aconitate hydratase 2 / 2-methylisocitrate dehydratase: MS6_0422. Then: Isocitrate <=> cis-Aconitate + H2O (R01900, EC 4.2.1.3). Catalysed by aconitate hydratase 2 / 2-methylisocitrate dehydratase: MS6_0422. Alternatively: Citrate <=> Isocitrate (R01324, EC 4.2.1.3). Catalysed by aconitate hydratase 2 / 2-methylisocitrate dehydratase: MS6_0422.
3. Isocitrate => 2-Oxoglutarate. Isocitrate + NADP+ <=> Oxalosuccinate + NADPH + H+ (R01899, EC 1.1.1.42). Catalysed by isocitrate dehydrogenase: MS6_0931. Then: Oxalosuccinate <=> 2-Oxoglutarate + CO2 (R00268, EC 1.1.1.42). Catalysed by isocitrate dehydrogenase: MS6_0931. Alternatively: Isocitrate + NADP+ <=> 2-Oxoglutarate + CO2 + NADPH + H+ (R00267, EC 1.1.1.42). Catalysed by isocitrate dehydrogenase: MS6_0931.

Ornithine biosynthesis, glutamate => ornithine (module M00028, complete in this genome)
1. L-Glutamate => N-Acetyl-L-glutamate. Acetyl-CoA + L-Glutamate <=> CoA + N-Acetyl-L-glutamate (R00259, EC 2.3.1.1). Catalysed by amino-acid N-acetyltransferase: MS6_2056; N-acetylglutamate synthase: MS6_A0308, MS6_A0523.
2. N-Acetyl-L-glutamate => N-Acetyl-L-glutamate 5-phosphate. ATP + N-Acetyl-L-glutamate <=> ADP + N-Acetyl-L-glutamate 5-phosphate (R02649, EC 2.7.2.8). Catalysed by acetylglutamate kinase: MS6_2363.
3. N-Acetyl-L-glutamate 5-phosphate => N-Acetyl-L-glutamate 5-semialdehyde. N-Acetyl-L-glutamate 5-semialdehyde + Orthophosphate + NADP+ <=> N-Acetyl-L-glutamate 5-phosphate + NADPH + H+ (R03443, EC 1.2.1.38). Catalysed by N-acetyl-gamma-glutamyl-phosphate reductase: MS6_2364.
4. N-Acetyl-L-glutamate 5-semialdehyde => N-Acetylornithine. N-Acetylornithine + 2-Oxoglutarate <=> N-Acetyl-L-glutamate 5-semialdehyde + L-Glutamate (R02283, EC 2.6.1.11). Catalysed by acetylornithine/N-succinyldiaminopimelate aminotransferase: MS6_2339.
5. N-Acetylornithine => L-Ornithine. N-Acetylornithine + H2O <=> Acetate + L-Ornithine (R00669, EC 3.5.1.16). Catalysed by acetylornithine deacetylase: MS6_2365.

Leucine biosynthesis, 2-oxoisovalerate => 2-oxoisocaproate (module M00432, complete in this genome)
1. 3-Methyl-2-oxobutanoic acid + Acetyl-CoA => alpha-Isopropylmalate. alpha-Isopropylmalate + CoA <=> Acetyl-CoA + 3-Methyl-2-oxobutanoic acid + H2O (R01213, EC 2.3.3.13). Catalysed by 2-isopropylmalate synthase: MS6_2219.
2. alpha-Isopropylmalate => (2R,3S)-3-Isopropylmalate. alpha-Isopropylmalate <=> 2-Isopropylmaleate + H2O (R03968, EC 4.2.1.33). Catalysed by 3-isopropylmalate/(R)-2-methylmalate dehydratase large subunit: MS6_2221; 3-isopropylmalate/(R)-2-methylmalate dehydratase small subunit: MS6_2222. Then: (2R,3S)-3-Isopropylmalate <=> 2-Isopropylmaleate + H2O (R04001, EC 4.2.1.33). Catalysed by 3-isopropylmalate/(R)-2-methylmalate dehydratase large subunit: MS6_2221; 3-isopropylmalate/(R)-2-methylmalate dehydratase small subunit: MS6_2222.
3. (2R,3S)-3-Isopropylmalate => 4-Methyl-2-oxopentanoate. (2R,3S)-3-Isopropylmalate + NAD+ <=> (2S)-2-Isopropyl-3-oxosuccinate + NADH + H+ (R04426, EC 1.1.1.85). Catalysed by 3-isopropylmalate dehydrogenase: MS6_2220. Then: 4-Methyl-2-oxopentanoate + CO2 <=> (2S)-2-Isopropyl-3-oxosuccinate (R01652). Non-enzymatic.

Ectoine biosynthesis, aspartate => ectoine (module M00033, complete in this genome)
1. L-Aspartate => 4-Phospho-L-aspartate. ATP + L-Aspartate <=> ADP + 4-Phospho-L-aspartate (R00480, EC 2.7.2.4). Catalysed by aspartate kinase: MS6_0245, MS6_0372, MS6_A0864.
2. 4-Phospho-L-aspartate => L-Aspartate 4-semialdehyde. L-Aspartate 4-semialdehyde + Orthophosphate + NADP+ <=> 4-Phospho-L-aspartate + NADPH + H+ (R02291, EC 1.2.1.11). Catalysed by aspartate-semialdehyde dehydrogenase: MS6_1797, MS6_1865.
3. L-Aspartate 4-semialdehyde => L-2,4-Diaminobutanoate. L-Glutamate + L-Aspartate 4-semialdehyde <=> 2-Oxoglutarate + L-2,4-Diaminobutanoate (R06977, EC 2.6.1.76). Catalysed by diaminobutyrate-2-oxoglutarate transaminase: MS6_1407, MS6_A0866.
4. L-2,4-Diaminobutanoate => N(gamma)-Acetyldiaminobutyrate. L-2,4-Diaminobutanoate + Acetyl-CoA <=> N(gamma)-Acetyldiaminobutyrate + CoA (R06978, EC 2.3.1.178). Catalysed by L-2,4-diaminobutyric acid acetyltransferase: MS6_A0867.
5. N(gamma)-Acetyldiaminobutyrate => Ectoine. N(gamma)-Acetyldiaminobutyrate <=> H2O + Ectoine (R06979, EC 4.2.1.108). Catalysed by L-ectoine synthase: MS6_A0865.

Pyruvate oxidation, pyruvate => acetyl-CoA (module M00307, complete in this genome)
1. Pyruvate + Thiamin diphosphate => 2-(alpha-Hydroxyethyl)thiamine diphosphate. Pyruvate + Thiamin diphosphate <=> 2-(alpha-Hydroxyethyl)thiamine diphosphate + CO2 (R00014, EC 1.2.4.1, 2.2.1.6). Catalysed by pyruvate dehydrogenase E1 component: MS6_2144; acetolactate synthase I/II/III large subunit: MS6_1372, MS6_2213, MS6_2585; acetolactate synthase I/III small subunit: MS6_2212; acetolactate synthase II small subunit: MS6_2586.
2. 2-(alpha-Hydroxyethyl)thiamine diphosphate + Enzyme N6-(lipoyl)lysine <=> [Dihydrolipoyllysine-residue acetyltransferase] S-acetyldihydrolipoyllysine + Thiamin diphosphate (R03270, EC 1.2.4.1). Catalysed by pyruvate dehydrogenase E1 component: MS6_2144.
3. [Dihydrolipoyllysine-residue acetyltransferase] S-acetyldihydrolipoyllysine => Acetyl-CoA + Enzyme N6-(dihydrolipoyl)lysine. Acetyl-CoA + Enzyme N6-(dihydrolipoyl)lysine <=> CoA + [Dihydrolipoyllysine-residue acetyltransferase] S-acetyldihydrolipoyllysine (R02569, EC 2.3.1.12). Catalysed by pyruvate dehydrogenase E2 component (dihydrolipoyllysine-residue acetyltransferase): MS6_2143.
* Alternative to steps 1-3: Pyruvate => Acetyl-CoA. Pyruvate + CoA + NAD+ <=> Acetyl-CoA + CO2 + NADH + H+ (R00209, EC 1.2.1.104). Catalysed by pyruvate dehydrogenase E1 component: MS6_2144; dihydrolipoyl dehydrogenase: MS6_2142, MS6_2359; pyruvate dehydrogenase E2 component (dihydrolipoyllysine-residue acetyltransferase): MS6_2143. Alternatively: 2 Reduced ferredoxin + Acetyl-CoA + CO2 + 2 H+ <=> 2 Oxidized ferredoxin + Pyruvate + CoA (R01196, EC 1.2.7.1). Catalysed by pyruvate-ferredoxin/flavodoxin oxidoreductase: MS6_A0581. Alternatively: Pyruvate + CoA + Oxidized flavodoxin <=> Acetyl-CoA + CO2 + Reduced flavodoxin (R10866, EC 1.2.8.1). Catalysed by pyruvate-ferredoxin/flavodoxin oxidoreductase: MS6_A0581.
4. Enzyme N6-(dihydrolipoyl)lysine => Enzyme N6-(lipoyl)lysine. Enzyme N6-(dihydrolipoyl)lysine + NAD+ <=> Enzyme N6-(lipoyl)lysine + NADH + H+ (R07618, EC 1.8.1.4). Catalysed by dihydrolipoyl dehydrogenase: MS6_2142, MS6_2359.

Isoleucine biosynthesis, pyruvate => 2-oxobutanoate (module M00535, partly present)
1. Pyruvate => (R)-2-Methylmalate. Reaction R07399. No gene is listed for this step.
2. (R)-2-Methylmalate => 2-Methylmaleate. (R)-2-Methylmalate <=> 2-Methylmaleate + H2O (R03896, EC 4.2.1.35). Catalysed by 3-isopropylmalate/(R)-2-methylmalate dehydratase large subunit: MS6_2221; 3-isopropylmalate/(R)-2-methylmalate dehydratase small subunit: MS6_2222.
3. 2-Methylmaleate => D-erythro-3-Methylmalate. 2-Methylmaleate + H2O <=> D-erythro-3-Methylmalate (R03898, EC 4.2.1.35). Catalysed by 3-isopropylmalate/(R)-2-methylmalate dehydratase large subunit: MS6_2221; 3-isopropylmalate/(R)-2-methylmalate dehydratase small subunit: MS6_2222.
4. D-erythro-3-Methylmalate => 2-Oxobutanoate. 2-Oxobutanoate + CO2 + NADH + H+ <=> D-erythro-3-Methylmalate + NAD+ (R00994, EC 1.1.1.85). Catalysed by 3-isopropylmalate dehydrogenase: MS6_2220.

Further reactions
* 2-Oxoglutarate <=> L-Glutamate. L-Alanine + 2-Oxoglutarate <=> Pyruvate + L-Glutamate (R00258, EC 2.6.1.2). Catalysed by alanine-synthesizing transaminase: MS6_1734.
* Links 2-Oxoglutarate + L-Phenylalanine and L-Glutamate + Phenylpyruvate. L-Phenylalanine + 2-Oxoglutarate <=> Phenylpyruvate + L-Glutamate (R00694, EC 2.6.1.1). Catalysed by aspartate aminotransferase: MS6_A0565.
* Links 2-Oxoglutarate + L-Tyrosine and L-Glutamate + 3-(4-Hydroxyphenyl)pyruvate. L-Tyrosine + 2-Oxoglutarate <=> 3-(4-Hydroxyphenyl)pyruvate + L-Glutamate (R00734, EC 2.6.1.1). Catalysed by aspartate aminotransferase: MS6_A0565.
* 2-Oxoglutarate => Succinyl-CoA. 2-Oxoglutarate + CoA + NAD+ <=> Succinyl-CoA + CO2 + NADH + H+ (R08549, EC 1.2.1.105). Catalysed by 2-oxoglutarate dehydrogenase E1 component: MS6_1847; dihydrolipoyl dehydrogenase: MS6_2142, MS6_2359; 2-oxoglutarate dehydrogenase E2 component (dihydrolipoamide succinyltransferase): MS6_1846.
* 2-Oxoadipate => Glutaryl-CoA. 2-Oxoadipate + CoA + NAD+ <=> Glutaryl-CoA + CO2 + NADH + H+ (R01933, EC 1.2.1.-). Catalysed by dihydrolipoyl dehydrogenase: MS6_2142, MS6_2359; 2-oxoglutarate dehydrogenase E2 component (dihydrolipoamide succinyltransferase): MS6_1846.
* (S)-2-Acetolactate => (R)-Acetoin. (S)-2-Acetolactate <=> (R)-Acetoin + CO2 (R02948, EC 4.1.1.5). Catalysed by acetolactate decarboxylase: MS6_1371.
* 3-Methyl-2-oxobutanoic acid => 2-Methylpropanoyl-CoA. 3-Methyl-2-oxobutanoic acid + CoA + NAD+ <=> 2-Methylpropanoyl-CoA + CO2 + NADH + H+ (R01210, EC 1.2.1.25). Catalysed by dihydrolipoyl dehydrogenase: MS6_2142, MS6_2359.
* 2-Oxobutanoate <=> (S)-2-Aminobutanoate. (S)-2-Aminobutanoate + 2-Oxoglutarate <=> 2-Oxobutanoate + L-Glutamate (R10991, EC 2.6.1.42). Catalysed by branched-chain amino acid aminotransferase: MS6_2587.
* (S)-3-Methyl-2-oxopentanoic acid => (S)-2-Methylbutanoyl-CoA. (S)-3-Methyl-2-oxopentanoic acid + CoA + NAD+ <=> (S)-2-Methylbutanoyl-CoA + CO2 + NADH + H+ (R03171, EC 1.2.1.25). Catalysed by dihydrolipoyl dehydrogenase: MS6_2142, MS6_2359.
* Oxaloacetate <=> L-Aspartate. L-Aspartate + 2-Oxoglutarate <=> Oxaloacetate + L-Glutamate (R00355, EC 2.6.1.1). Catalysed by aspartate aminotransferase: MS6_A0565.
* alpha-Isopropylmalate => (2R,3S)-3-Isopropylmalate. (2R,3S)-3-Isopropylmalate <=> alpha-Isopropylmalate (R10170, EC 4.2.1.33). Catalysed by 3-isopropylmalate/(R)-2-methylmalate dehydratase large subunit: MS6_2221; 3-isopropylmalate/(R)-2-methylmalate dehydratase small subunit: MS6_2222.
* (2R,3S)-3-Isopropylmalate => 4-Methyl-2-oxopentanoate. (2R,3S)-3-Isopropylmalate + NAD+ <=> 4-Methyl-2-oxopentanoate + CO2 + NADH + H+ (R10052, EC 1.1.1.85). Catalysed by 3-isopropylmalate dehydrogenase: MS6_2220.
* 4-Methyl-2-oxopentanoate <=> L-Leucine. L-Leucine + 2-Oxoglutarate <=> 4-Methyl-2-oxopentanoate + L-Glutamate (R01090, EC 2.6.1.42). Catalysed by branched-chain amino acid aminotransferase: MS6_2587.
* 4-Methyl-2-oxopentanoate => 3-Methylbutanoyl-CoA. 4-Methyl-2-oxopentanoate + CoA + NAD+ <=> 3-Methylbutanoyl-CoA + CO2 + NADH + H+ (R01651, EC 1.2.1.25). Catalysed by dihydrolipoyl dehydrogenase: MS6_2142, MS6_2359.
* L-Alanine <=> Pyruvate. L-Alanine + Glyoxylate <=> Pyruvate + Glycine (R00369, EC 2.6.1.44). Catalysed by alanine-glyoxylate transaminase / serine-glyoxylate transaminase / serine-pyruvate transaminase: MS6_0246.
* 2-(2'-Methylthio)ethylmalic acid <=> 3-(2'-Methylthio)ethylmalic acid (R08620, EC 4.2.1.170). Catalysed by 3-isopropylmalate/(R)-2-methylmalate dehydratase large subunit: MS6_2221.
* Links 2-Oxo-5-methylthiopentanoic acid and Homomethionine. 2-Oxo-5-methylthiopentanoic acid + L-Amino acid <=> Homomethionine + 2-Oxo acid (R08622, EC 2.6.1.-). Catalysed by branched-chain amino acid aminotransferase: MS6_2587.
* 2-(3'-Methylthio)propylmalic acid <=> 3-(3'-Methylthio)propylmalic acid (R08624, EC 4.2.1.170). Catalysed by 3-isopropylmalate/(R)-2-methylmalate dehydratase large subunit: MS6_2221.
* Links 2-Oxo-6-methylthiohexanoic acid and Dihomomethionine. 2-Oxo-6-methylthiohexanoic acid + L-Amino acid <=> Dihomomethionine + 2-Oxo acid (R08626, EC 2.6.1.-). Catalysed by branched-chain amino acid aminotransferase: MS6_2587.
* 2-(4'-Methylthio)butylmalic acid <=> 3-(4'-Methylthio)butylmalic acid (R08628, EC 4.2.1.170). Catalysed by 3-isopropylmalate/(R)-2-methylmalate dehydratase large subunit: MS6_2221.
* 2-(5'-Methylthio)pentylmalic acid <=> 3-(5'-Methylthio)pentylmalic acid (R08634, EC 4.2.1.170). Catalysed by 3-isopropylmalate/(R)-2-methylmalate dehydratase large subunit: MS6_2221.
* 2-(6'-Methylthio)hexylmalic acid <=> 3-(6'-Methylthio)hexylmalic acid (R08641, EC 4.2.1.170). Catalysed by 3-isopropylmalate/(R)-2-methylmalate dehydratase large subunit: MS6_2221.
* 2-(7'-Methylthio)heptylmalic acid <=> 3-(7'-Methylthio)heptylmalic acid (R08645, EC 4.2.1.170). Catalysed by 3-isopropylmalate/(R)-2-methylmalate dehydratase large subunit: MS6_2221.

Modules complete in this genome
* Valine/isoleucine biosynthesis, pyruvate => valine / 2-oxobutanoate => isoleucine (M00019)
* Ornithine biosynthesis, glutamate => ornithine (M00028)
* Ectoine biosynthesis, aspartate => ectoine (M00033)
* Citrate cycle, first carbon oxidation, oxaloacetate => 2-oxoglutarate (M00010)
* Citrate cycle, second carbon oxidation, 2-oxoglutarate => oxaloacetate (M00011)
* Leucine biosynthesis, 2-oxoisovalerate => 2-oxoisocaproate (M00432)
* Pyruvate oxidation, pyruvate => acetyl-CoA (M00307)
